One subsystem of Oscillatoria-nigro-viridis (paromita98/RECONSTRUCTION-OF-GENOME-SCALE-METABOLIC-MODEL), a genome-scale metabolic model of an organism or community that the file does not name: 6 reactions and 7 genes.

- 2 5-Aminolevulinate -> 2 H2O + H+ + Porphobilinogen in the cytosol. 5-aminolevulinate hydro-lyase (adding 5-aminolevulinate and cyclizing; porphobilinogen-forming) (EC 4.2.1.24), encoded by NC_019729_1_2680407_2681309 or NC_019729_1_6309130_6309870.
- H2O + 4 Porphobilinogen -> 4 NH3 + Hydroxymethylbilane in the cytosol. porphobilinogen:(4-[2-carboxyethyl]-3-[carboxymethyl]pyrrol-2-yl)methyltransferase (hydrolysing) (EC 2.5.1.61, 4.3.1.8), encoded by NC_019729_1_3203665_3204582.
- Hydroxymethylbilane <-> H2O + UroporphyrinogenIII in the cytosol. Hydroxymethylbilane hydro-lyase(cyclizing) (EC 4.2.1.75), encoded by NC_019729_1_5200721_5199924.
- 5-Aminolevulinate <-> L-Glutamate1-semialdehyde in the cytosol. (S)-4-Amino-5-oxopentanoate 4,5-aminomutase (EC 5.4.3.8), encoded by NC_019729_1_6242210_6240942.
- H+ + NADPH + L-Glutamyl-tRNA-Glu -> NADP + L-Glutamate1-semialdehyde + tRNA-Glu in the cytosol. L-glutamate-semialdehyde: NADP+ oxidoreductase(L-glutamyl-tRNA(Glu)-forming) (EC 1.2.1.70), encoded by NC_019729_1_4994983_4996266.
- ATP + L-Glutamate + tRNA-Glu -> PPi + H+ + AMP + L-Glutamyl-tRNA-Glu in the cytosol. L-Glutamate:tRNA(Glu) ligase (AMP-forming) (EC 6.1.1.17), encoded by NC_019729_1_7333256_7334617.

Genes: NC_019729_1_2680407_2681309, NC_019729_1_6309130_6309870, NC_019729_1_3203665_3204582, NC_019729_1_6242210_6240942, NC_019729_1_5200721_5199924, NC_019729_1_4994983_4996266, NC_019729_1_7333256_7334617

Subsystem: tetrapyrrole biosynthesis I (from glutamate)